A KEGG organism pathway
Organism: Yersinia pestis Z176003 (Prokaryotes > Bacteria > Enterobacteria > Yersinia)
The steps and any description are KEGG's general ones. This genome's genes are matched to them by orthology.

Reaction sequence 1:
(1) Sulfate => Adenylyl sulfate. ATP + Sulfate <=> Diphosphate + Adenylyl sulfate (R00529, EC 2.7.7.4). Catalysed by sulfate adenylyltransferase subunit 1: cysN (YPZ3_2964); sulfate adenylyltransferase subunit 2: cysD (YPZ3_2965).
(2) Adenylyl sulfate => 3'-Phosphoadenylyl sulfate. ATP + Adenylyl sulfate <=> ADP + 3'-Phosphoadenylyl sulfate (R00509, EC 2.7.1.25). Catalysed by adenylylsulfate kinase: cysC (YPZ3_2963).
(3) 3'-Phosphoadenylyl sulfate => Sulfite. Thioredoxin + 3'-Phosphoadenylyl sulfate <=> Thioredoxin disulfide + Sulfite + Adenosine 3',5'-bisphosphate (R02021, EC 1.8.4.8). Catalysed by phosphoadenosine phosphosulfate reductase: YPZ3_2968.
(4) Sulfite => Hydrogen sulfide. Hydrogen sulfide + 3 NADP+ + 3 H2O <=> Sulfite + 3 NADPH + 3 H+ (R00858, EC 1.8.1.2). Catalysed by sulfite reductase (NADPH) flavoprotein alpha-component: cysJ (YPZ3_2970); sulfite reductase (NADPH) hemoprotein beta-component: cysI (YPZ3_2969).

Further reactions:
- Hydrogen sulfide => L-Cysteine. O-Acetyl-L-serine + Hydrogen sulfide <=> L-Cysteine + Acetate (R00897, EC 2.5.1.47). Catalysed by cysteine synthase: cysK (YPZ3_2636), YPZ3_2769.

The pathway described above: Sulfur cycle - Yersinia pestis Z176003
KEGG pathway ypz01320
Class: Pathway map

Modules complete in this genome:
- Cysteine biosynthesis, serine => cysteine (M00021)
- Assimilatory sulfate reduction, sulfate => H2S (M00176)
